# Base excision repair - Chlamydia trachomatis E/Bour
KEGG pathway ctrb03410
Organism: Chlamydia trachomatis E/Bour (Prokaryotes > Bacteria > Chlamydiota > Chlamydia)
Genes are placed on KEGG's reference pathway by orthology. The organism may not use every step.
Class: Genetic Information Processing > Replication and repair

Genes
BOUR_00745: endonuclease III [K10773; EC 3.2.2.-, 4.2.99.18]
BOUR_00647: uracil-DNA glycosylase [K03648; EC 3.2.2.27]
BOUR_00111: adenine DNA glycosylase [K03575; EC 3.2.2.31]
BOUR_00665: endonuclease IV [K01151; EC 3.1.21.2]
BOUR_00477: ssDNA exonuclease RecJ [K07462; EC 3.1.-.-]
BOUR_00153: NAD-dependent DNA ligase LigA [K01972; EC 6.5.1.2]
